TBepi2754_SEED_model (joshamilton/Hamilton_acI_2017): D-Glutamine and D-glutamate metabolism
Organism: an organism or community that the file does not name
3 reactions and 3 genes.
The model file names no subsystems; reactions are grouped by the subsystem or pathway that their identifiers have in BiGG, VMH, KEGG or MetaCyc, so a group may be only a fragment of its pathway.

reaction | equation | compartment | EC | gene rule | PMID
L-Glutamate racemase | L-Glutamate <-> D-Glutamate | cytosol_0 | 5.1.1.3 | TBepi2754_CDS_2153 | -
UDP-N-acetylmuramoyl-L-alanine:D-glutamate ligase(ADP-forming) | UDP-N-acetylmuramoyl-L-alanine + D-Glutamate + ATP -> H+ + Phosphate + UDP-N-acetylmuramoyl-L-alanyl-D-glutamate + ADP | cytosol_0 | 6.3.2.9 | TBepi2754_CDS_2010 | -
UDP-N-acetylmuramate:L-alanine ligase (ADP-forming) | UDP-MurNAc + ATP + L-Alanine -> UDP-N-acetylmuramoyl-L-alanine + H+ + Phosphate + ADP | cytosol_0 | 6.3.2.8 | TBepi2754_CDS_2007 | -